ecModel_batch (SysBioChalmers/EnzymeConstrained_humanModels): Transport reactions (part 6 of 15)
Organism: Homo sapiens
3231 reactions and 354 genes.

reaction | equation | compartment | EC | gene rule | PMID
HMR_5880 | histidine [cytosol] + Na+ [extracellular] + proline [extracellular] => histidine [extracellular] + Na+ [cytosol] + proline [cytosol] | several | - | SLC7A6 | -
GLUPROASCT1: Glutamate Intake by System Asct-1 Transporter | glutamate [extracellular] + Na+ [extracellular] + proline [cytosol] => glutamate [cytosol] + Na+ [cytosol] + proline [extracellular] | several | - | SLC1A4 | -
HMR_4931 | cystine [extracellular] + glutamate [cytosol] => cystine [cytosol] + glutamate [extracellular] | several | - | SLC7A11 and SLC3A2 | -
HMR_4932 | glutamate [extracellular] + H+ [extracellular] + K+ [cytosol] + 3 Na+ [extracellular] => glutamate [cytosol] + H+ [cytosol] + K+ [extracellular] + 3 Na+ [cytosol] | several | - | SLC1A3 or SLC1A1 | -
HMR_5122 | glutamate [cytosol] + H+ [cytosol] => glutamate [mitochondria] + H+ [mitochondria] | several | - | SLC25A22 | -
HMR_5330 | glutamate [extracellular] + Na+ [extracellular] => glutamate [cytosol] + Na+ [cytosol] | several | - | SLC1A3 or SLC1A1 or SLC25A20 | -
HMR_5881 | citrulline [cytosol] + Na+ [extracellular] + proline [extracellular] => citrulline [extracellular] + Na+ [cytosol] + proline [cytosol] | several | - | SLC7A6 | -
HMR_5467_REV: (reversible) | glycine [extracellular] + proline [cytosol] => glycine [cytosol] + proline [extracellular] | several | - | SLC7A5 | -
HMR_6373 | H+ [extracellular] + proline [extracellular] => H+ [cytosol] + proline [cytosol] | several | - | SLC36A1 or SLC36A4 | -
HMR_5481_REV: (reversible) | alanine [extracellular] + proline [cytosol] => alanine [cytosol] + proline [extracellular] | several | - | SLC7A5 | -
HMR_5527_REV: (reversible) | proline [extracellular] + tryptophan [cytosol] => proline [cytosol] + tryptophan [extracellular] | several | - | SLC7A5 or ABCA1 | -
HMR_5494_REV: (reversible) | glutamine [extracellular] + proline [cytosol] => glutamine [cytosol] + proline [extracellular] | several | - | SLC7A5 | -
HMR_5544_REV: (reversible) | proline [extracellular] + tyrosine [cytosol] => proline [cytosol] + tyrosine [extracellular] | several | - | SLC7A5 | -
HMR_5517_REV: (reversible) | methionine [extracellular] + proline [cytosol] => methionine [cytosol] + proline [extracellular] | several | - | SLC7A5 | -
HMR_5564_REV: (reversible) | proline [extracellular] + valine [cytosol] => proline [cytosol] + valine [extracellular] | several | - | SLC7A5 | -
HMR_5536_REV: (reversible) | phenylalanine [extracellular] + proline [cytosol] => phenylalanine [cytosol] + proline [extracellular] | several | - | SLC7A5 or ABCA1 | -
HMR_5534_REV: (reversible) | cysteine [extracellular] + phenylalanine [cytosol] => cysteine [cytosol] + phenylalanine [extracellular] | several | - | SLC7A5 or ABCA1 | -
HMR_5538_REV: (reversible) | phenylalanine [extracellular] + valine [cytosol] => phenylalanine [cytosol] + valine [extracellular] | several | - | SLC7A5 or ABCA1 | -
HMR_5529 | tryptophan [cytosol] + valine [extracellular] => tryptophan [extracellular] + valine [cytosol] | several | - | SLC7A5 or ABCA1 | -
HMR_5530 | threonine [cytosol] + tryptophan [extracellular] => threonine [extracellular] + tryptophan [cytosol] | several | - | SLC7A5 or ABCA1 | -
HMR_5091 | threonine [extracellular] => threonine [cytosol] | several | - | SLC7A2 or SLC7A5 or SLC36A1 or SLC7A1 or SLC43A1 or SLC7A7 or SLC43A2 | -
HMR_5547 | threonine [cytosol] + tyrosine [extracellular] => threonine [extracellular] + tyrosine [cytosol] | several | - | SLC7A5 | -
HMR_5326 | Na+ [extracellular] + threonine [extracellular] => Na+ [cytosol] + threonine [cytosol] | several | - | SLC38A1 or SLC38A2 or SLC38A4 | -
HMR_5572 | threonine [cytosol] + valine [extracellular] => threonine [extracellular] + valine [cytosol] | several | - | SLC7A5 | -
HMR_5787 | Na+ [extracellular] + threonine [extracellular] + tryptophan [cytosol] => Na+ [cytosol] + threonine [cytosol] + tryptophan [extracellular] | several | - | SLC7A6 | -
HMR_5674 | Na+ [extracellular] + threonine [cytosol] + tryptophan [extracellular] => Na+ [cytosol] + threonine [extracellular] + tryptophan [cytosol] | several | - | SLC7A6 or SLC7A5 | -
HMR_5789 | Na+ [extracellular] + threonine [extracellular] + tyrosine [cytosol] => Na+ [cytosol] + threonine [cytosol] + tyrosine [extracellular] | several | - | SLC7A6 | -
HMR_5704 | Na+ [extracellular] + threonine [cytosol] + tyrosine [extracellular] => Na+ [cytosol] + threonine [extracellular] + tyrosine [cytosol] | several | - | SLC7A6 | -
HMR_5794 | Na+ [extracellular] + threonine [extracellular] + valine [cytosol] => Na+ [cytosol] + threonine [cytosol] + valine [extracellular] | several | - | SLC7A6 | -
HMR_5779 | Na+ [extracellular] + threonine [cytosol] + valine [extracellular] => Na+ [cytosol] + threonine [extracellular] + valine [cytosol] | several | - | SLC7A6 | -
HMR_5892 | lysine [cytosol] + Na+ [extracellular] + threonine [extracellular] => lysine [extracellular] + Na+ [cytosol] + threonine [cytosol] | several | - | SLC7A6 | -
HMR_5470_REV: (reversible) | glycine [extracellular] + threonine [cytosol] => glycine [cytosol] + threonine [extracellular] | several | - | SLC7A5 or SLC3A2 | -
HMR_5893 | arginine [cytosol] + Na+ [extracellular] + threonine [extracellular] => arginine [extracellular] + Na+ [cytosol] + threonine [cytosol] | several | - | SLC7A6 | -
HMR_5484_REV: (reversible) | alanine [extracellular] + threonine [cytosol] => alanine [cytosol] + threonine [extracellular] | several | - | SLC7A5 | -
HMR_5894 | Na+ [extracellular] + ornithine [cytosol] + threonine [extracellular] => Na+ [cytosol] + ornithine [extracellular] + threonine [cytosol] | several | - | SLC7A6 | -
HMR_5497_REV: (reversible) | glutamine [extracellular] + threonine [cytosol] => glutamine [cytosol] + threonine [extracellular] | several | - | SLC7A5 or SLC3A2 | -
HMR_5895 | histidine [cytosol] + Na+ [extracellular] + threonine [extracellular] => histidine [extracellular] + Na+ [cytosol] + threonine [cytosol] | several | - | SLC7A6 | -
HMR_5509_REV: (reversible) | serine [extracellular] + threonine [cytosol] => serine [cytosol] + threonine [extracellular] | several | - | SLC7A5 | -
HMR_5896 | citrulline [cytosol] + Na+ [extracellular] + threonine [extracellular] => citrulline [extracellular] + Na+ [cytosol] + threonine [cytosol] | several | - | SLC7A6 | -
HMR_5520_REV: (reversible) | methionine [extracellular] + threonine [cytosol] => methionine [cytosol] + threonine [extracellular] | several | - | SLC7A5 | -
HMR_5530_REV: (reversible) | threonine [extracellular] + tryptophan [cytosol] => threonine [cytosol] + tryptophan [extracellular] | several | - | SLC7A5 or ABCA1 | -
HMR_5539_REV: (reversible) | phenylalanine [extracellular] + threonine [cytosol] => phenylalanine [cytosol] + threonine [extracellular] | several | - | SLC7A5 or ABCA1 | -
HMR_5547_REV: (reversible) | threonine [extracellular] + tyrosine [cytosol] => threonine [cytosol] + tyrosine [extracellular] | several | - | SLC7A5 | -
HMR_5554_REV: (reversible) | cysteine [extracellular] + threonine [cytosol] => cysteine [cytosol] + threonine [extracellular] | several | - | SLC7A5 | -
HMR_5572_REV: (reversible) | threonine [extracellular] + valine [cytosol] => threonine [cytosol] + valine [extracellular] | several | - | SLC7A5 | -
HMR_5560_REV: (reversible) | leucine [extracellular] + threonine [cytosol] => leucine [cytosol] + threonine [extracellular] | several | - | SLC7A5 | -
HMR_5565_REV: (reversible) | proline [extracellular] + threonine [cytosol] => proline [cytosol] + threonine [extracellular] | several | - | SLC7A5 | -
HMR_5551_REV: (reversible) | cysteine [extracellular] + proline [cytosol] => cysteine [cytosol] + proline [extracellular] | several | - | SLC7A5 | -
HMR_5557_REV: (reversible) | leucine [extracellular] + proline [cytosol] => leucine [cytosol] + proline [extracellular] | several | - | SLC7A5 | -
HMR_5563_REV: (reversible) | asparagine [extracellular] + proline [cytosol] => asparagine [cytosol] + proline [extracellular] | several | - | SLC7A5 | -
HMR_5566_REV: (reversible) | homoserine [extracellular] + proline [cytosol] => homoserine [cytosol] + proline [extracellular] | several | - | SLC7A5 | -
PROt2rL_REV: Transport of L-Proline   via Proton Symport, Reversible, Lysosomal (reversible) | H+ [cytosol] + proline [cytosol] => H+ [lysosome] + proline [lysosome] | several | 1.14.11.2 | SLC36A1 | -
HMR_5059 | proline [lysosome] => proline [cytosol] | several | - | SLC36A1 | -
PROt2rL: Transport of L-Proline   via Proton Symport, Reversible, Lysosomal | H+ [lysosome] + proline [lysosome] => H+ [cytosol] + proline [cytosol] | several | 1.14.11.2 | SLC36A1 | -
HMR_5569_REV: (reversible) | asparagine [extracellular] + threonine [cytosol] => asparagine [cytosol] + threonine [extracellular] | several | - | SLC7A5 | -
HMR_5575_REV: (reversible) | homoserine [extracellular] + threonine [cytosol] => homoserine [cytosol] + threonine [extracellular] | several | - | SLC7A5 | -
HMR_5576_REV: (reversible) | isoleucine [extracellular] + threonine [cytosol] => isoleucine [cytosol] + threonine [extracellular] | several | - | SLC7A5 | -
HMR_5546 | tyrosine [cytosol] + valine [extracellular] => tyrosine [extracellular] + valine [cytosol] | several | - | SLC7A5 | -
HMR_5524 | tryptophan [cytosol] + tyrosine [extracellular] => tryptophan [extracellular] + tyrosine [cytosol] | several | - | SLC7A5 | -
HMR_5668 | Na+ [extracellular] + tryptophan [extracellular] + tyrosine [cytosol] => Na+ [cytosol] + tryptophan [cytosol] + tyrosine [extracellular] | several | - | SLC7A6 or SLC7A5 | -
HMR_5080 | tryptophan [cytosol] => tryptophan [extracellular] | several | - | SLC7A2 or SLC7A5 or SLC36A1 or SLC7A1 or SLC43A1 or SLC7A7 or SLC43A2 | -
HMR_5673 | Na+ [extracellular] + tryptophan [extracellular] + valine [cytosol] => Na+ [cytosol] + tryptophan [cytosol] + valine [extracellular] | several | - | SLC7A6 or SLC7A5 | -
HMR_5697 | Na+ [extracellular] + tryptophan [cytosol] + tyrosine [extracellular] => Na+ [cytosol] + tryptophan [extracellular] + tyrosine [cytosol] | several | - | SLC7A6 | -
HMR_5853 | arginine [cytosol] + Na+ [extracellular] + tryptophan [extracellular] => arginine [extracellular] + Na+ [cytosol] + tryptophan [cytosol] | several | - | SLC7A6 | -
HMR_5772 | Na+ [extracellular] + tryptophan [cytosol] + valine [extracellular] => Na+ [cytosol] + tryptophan [extracellular] + valine [cytosol] | several | - | SLC7A6 | -
HMR_5854 | Na+ [extracellular] + ornithine [cytosol] + tryptophan [extracellular] => Na+ [cytosol] + ornithine [extracellular] + tryptophan [cytosol] | several | - | SLC7A6 | -
HKYNRtr: Transport of 3-Hydroxy-L-Kynurenine | tryptophan [cytosol] + 3-hydroxy-L-kynurenine [extracellular] => 3-hydroxy-L-kynurenine [cytosol] + tryptophan [extracellular] | several | - | SLC7A5 | -
HKYNRtr_REV: Transport of 3-Hydroxy-L-Kynurenine (reversible) | 3-hydroxy-L-kynurenine [cytosol] + tryptophan [extracellular] => tryptophan [cytosol] + 3-hydroxy-L-kynurenine [extracellular] | several | - | SLC7A5 | -
HMR_5462_REV: (reversible) | glycine [extracellular] + tryptophan [cytosol] => glycine [cytosol] + tryptophan [extracellular] | several | - | SLC7A5 | -
HMR_5856 | citrulline [cytosol] + Na+ [extracellular] + tryptophan [extracellular] => citrulline [extracellular] + Na+ [cytosol] + tryptophan [cytosol] | several | - | SLC7A6 | -
HMR_5476_REV: (reversible) | alanine [extracellular] + tryptophan [cytosol] => alanine [cytosol] + tryptophan [extracellular] | several | - | SLC7A5 | -
HMR_5080_REV: (reversible) | tryptophan [extracellular] => tryptophan [cytosol] | several | - | SLC7A2 or SLC7A5 or SLC36A1 or SLC7A1 or SLC43A1 or SLC7A7 or SLC43A2 | -
HMR_5501_REV: (reversible) | serine [extracellular] + tryptophan [cytosol] => serine [cytosol] + tryptophan [extracellular] | several | - | SLC7A5 | -
HMR_5524_REV: (reversible) | tryptophan [extracellular] + tyrosine [cytosol] => tryptophan [cytosol] + tyrosine [extracellular] | several | - | SLC7A5 | -
HMR_5512_REV: (reversible) | methionine [extracellular] + tryptophan [cytosol] => methionine [cytosol] + tryptophan [extracellular] | several | - | SLC7A5 | -
HMR_5529_REV: (reversible) | tryptophan [extracellular] + valine [cytosol] => tryptophan [cytosol] + valine [extracellular] | several | - | SLC7A5 or ABCA1 | -
HMR_5525_REV: (reversible) | cysteine [extracellular] + tryptophan [cytosol] => cysteine [cytosol] + tryptophan [extracellular] | several | - | SLC7A5 | -
HMR_5774 | Na+ [extracellular] + tyrosine [cytosol] + valine [extracellular] => Na+ [cytosol] + tyrosine [extracellular] + valine [cytosol] | several | - | SLC7A6 | -
HMR_5703 | Na+ [extracellular] + tyrosine [extracellular] + valine [cytosol] => Na+ [cytosol] + tyrosine [cytosol] + valine [extracellular] | several | - | SLC7A6 | -
HMR_5099 | tyrosine [cytosol] + H+ [inner mitochondria] => H+ [mitochondria] + tyrosine [mitochondria] | several | - | - | -
HMR_5464_REV: (reversible) | glycine [extracellular] + tyrosine [cytosol] => glycine [cytosol] + tyrosine [extracellular] | several | - | SLC7A5 | -
HMR_5862 | lysine [cytosol] + Na+ [extracellular] + tyrosine [extracellular] => lysine [extracellular] + Na+ [cytosol] + tyrosine [cytosol] | several | - | SLC7A6 | -
HMR_5478_REV: (reversible) | alanine [extracellular] + tyrosine [cytosol] => alanine [cytosol] + tyrosine [extracellular] | several | - | SLC7A5 | -
HMR_5863 | arginine [cytosol] + Na+ [extracellular] + tyrosine [extracellular] => arginine [extracellular] + Na+ [cytosol] + tyrosine [cytosol] | several | - | SLC7A6 | -
HMR_5491_REV: (reversible) | glutamine [extracellular] + tyrosine [cytosol] => glutamine [cytosol] + tyrosine [extracellular] | several | - | SLC7A5 | -
HMR_5864 | Na+ [extracellular] + ornithine [cytosol] + tyrosine [extracellular] => Na+ [cytosol] + ornithine [extracellular] + tyrosine [cytosol] | several | - | SLC7A6 | -
HMR_5503_REV: (reversible) | serine [extracellular] + tyrosine [cytosol] => serine [cytosol] + tyrosine [extracellular] | several | - | SLC7A5 | -
HMR_5866 | citrulline [cytosol] + Na+ [extracellular] + tyrosine [extracellular] => citrulline [extracellular] + Na+ [cytosol] + tyrosine [cytosol] | several | - | SLC7A6 | -
HMR_5514_REV: (reversible) | methionine [extracellular] + tyrosine [cytosol] => methionine [cytosol] + tyrosine [extracellular] | several | - | SLC7A5 | -
HMR_5074_REV: (reversible) | tyrosine [extracellular] => tyrosine [cytosol] | several | - | SLC7A2 or SLC7A5 or SLC36A1 or SLC7A1 or SLC43A1 or SLC7A7 or SLC43A2 | -
HMR_5542_REV: (reversible) | cysteine [extracellular] + tyrosine [cytosol] => cysteine [cytosol] + tyrosine [extracellular] | several | - | SLC7A5 | -
HMR_5546_REV: (reversible) | tyrosine [extracellular] + valine [cytosol] => tyrosine [cytosol] + valine [extracellular] | several | - | SLC7A5 | -
HMR_5543_REV: (reversible) | leucine [extracellular] + tyrosine [cytosol] => leucine [cytosol] + tyrosine [extracellular] | several | - | SLC7A5 | -
HMR_5545_REV: (reversible) | asparagine [extracellular] + tyrosine [cytosol] => asparagine [cytosol] + tyrosine [extracellular] | several | - | SLC7A5 | -
HMR_5887 | lysine [cytosol] + Na+ [extracellular] + valine [extracellular] => lysine [extracellular] + Na+ [cytosol] + valine [cytosol] | several | - | SLC7A6 | -
HMR_5089 | valine [cytosol] => valine [extracellular] | several | - | SLC7A2 or SLC7A5 or SLC36A1 or SLC7A1 or SLC43A1 or SLC7A7 or SLC43A2 | -
HMR_5888 | arginine [cytosol] + Na+ [extracellular] + valine [extracellular] => arginine [extracellular] + Na+ [cytosol] + valine [cytosol] | several | - | SLC7A6 | -
HMR_5469_REV: (reversible) | glycine [extracellular] + valine [cytosol] => glycine [cytosol] + valine [extracellular] | several | - | SLC7A5 | -
HMR_5889 | Na+ [extracellular] + ornithine [cytosol] + valine [extracellular] => Na+ [cytosol] + ornithine [extracellular] + valine [cytosol] | several | - | SLC7A6 | -
HMR_5483_REV: (reversible) | alanine [extracellular] + valine [cytosol] => alanine [cytosol] + valine [extracellular] | several | - | SLC7A5 | -
HMR_5890 | histidine [cytosol] + Na+ [extracellular] + valine [extracellular] => histidine [extracellular] + Na+ [cytosol] + valine [cytosol] | several | - | SLC7A6 | -
HMR_5496_REV: (reversible) | glutamine [extracellular] + valine [cytosol] => glutamine [cytosol] + valine [extracellular] | several | - | SLC7A5 | -
HMR_5891 | citrulline [cytosol] + Na+ [extracellular] + valine [extracellular] => citrulline [extracellular] + Na+ [cytosol] + valine [cytosol] | several | - | SLC7A6 | -
HMR_5508_REV: (reversible) | serine [extracellular] + valine [cytosol] => serine [cytosol] + valine [extracellular] | several | - | SLC7A5 | -
HMR_9598 | chloride [extracellular] + 2 Na+ [extracellular] + valine [extracellular] => chloride [cytosol] + 2 Na+ [cytosol] + valine [cytosol] | several | - | SLC6A9 | -
HMR_5519_REV: (reversible) | methionine [extracellular] + valine [cytosol] => methionine [cytosol] + valine [extracellular] | several | - | SLC7A5 | -
HMR_5089_REV: (reversible) | valine [extracellular] => valine [cytosol] | several | - | SLC7A2 or SLC7A5 or SLC36A1 or SLC7A1 or SLC43A1 or SLC7A7 or SLC43A2 | -
HMR_5553_REV: (reversible) | cysteine [extracellular] + valine [cytosol] => cysteine [cytosol] + valine [extracellular] | several | - | SLC7A5 | -
HMR_5559_REV: (reversible) | leucine [extracellular] + valine [cytosol] => leucine [cytosol] + valine [extracellular] | several | - | SLC7A5 | -
HMR_5568_REV: (reversible) | asparagine [extracellular] + valine [cytosol] => asparagine [cytosol] + valine [extracellular] | several | - | SLC7A5 | -
HMR_5573_REV: (reversible) | homoserine [extracellular] + valine [cytosol] => homoserine [cytosol] + valine [extracellular] | several | - | SLC7A5 | -
HMR_5574_REV: (reversible) | isoleucine [extracellular] + valine [cytosol] => isoleucine [cytosol] + valine [extracellular] | several | - | SLC7A5 | -
HMR_8735 | H+ [cytosol] + 2 Na+ [extracellular] + serine [extracellular] => H+ [extracellular] + 2 Na+ [cytosol] + serine [cytosol] | several | - | SLC38A5 | -
HMR_9600 | chloride [extracellular] + 2 Na+ [extracellular] + serine [extracellular] => chloride [cytosol] + 2 Na+ [cytosol] + serine [cytosol] | several | - | SLC6A9 | -
HMR_6301 | lysine [mitochondria] + ornithine [cytosol] + H+ [inner mitochondria] => H+ [mitochondria] + lysine [cytosol] + ornithine [mitochondria] | several | - | SLC25A15 | -
HMR_6302 | lysine [cytosol] + ornithine [mitochondria] + H+ [inner mitochondria] => H+ [mitochondria] + lysine [mitochondria] + ornithine [cytosol] | several | - | SLC25A15 | -
HMR_6321 | H+ [cytosol] + lysine [mitochondria] => H+ [mitochondria] + lysine [cytosol] | several | - | SLC25A15 | -
HMR_6307 | arginine [mitochondria] + ornithine [cytosol] + H+ [inner mitochondria] => arginine [cytosol] + H+ [mitochondria] + ornithine [mitochondria] | several | - | SLC25A15 | -
HMR_6308 | arginine [cytosol] + ornithine [mitochondria] + H+ [inner mitochondria] => arginine [mitochondria] + H+ [mitochondria] + ornithine [cytosol] | several | - | SLC25A15 | -
HMR_6324 | arginine [mitochondria] + H+ [cytosol] => arginine [cytosol] + H+ [mitochondria] | several | - | SLC25A15 | -
HMR_6323 | arginine [cytosol] + H+ [inner mitochondria] => arginine [mitochondria] + H+ [mitochondria] | several | - | SLC25A15 | -
ARGtm_REV: Arginine Mitochondrial Transport via Ornithine Carrier (reversible) | arginine [mitochondria] + H+ [cytosol] => arginine [cytosol] + H+ [mitochondria] | several | 4.3.2.1 | SLC25A15 | -
ARGtm: Arginine Mitochondrial Transport via Ornithine Carrier | arginine [cytosol] + H+ [mitochondria] => arginine [mitochondria] + H+ [cytosol] | several | 4.3.2.1 | SLC25A15 | -
HMR_6314 | histidine [mitochondria] + ornithine [cytosol] + H+ [inner mitochondria] => H+ [mitochondria] + histidine [cytosol] + ornithine [mitochondria] | several | - | SLC25A15 | -
HMR_6313 | H+ [cytosol] + histidine [cytosol] + ornithine [mitochondria] => H+ [mitochondria] + histidine [mitochondria] + ornithine [cytosol] | several | - | SLC25A15 | -
HMR_6317 | citrulline [mitochondria] + ornithine [cytosol] + H+ [inner mitochondria] => citrulline [cytosol] + H+ [mitochondria] + ornithine [mitochondria] | several | - | SLC25A15 | -
HMR_6318 | citrulline [cytosol] + H+ [cytosol] + ornithine [mitochondria] => citrulline [mitochondria] + H+ [mitochondria] + ornithine [cytosol] | several | - | SLC25A15 | -
HMR_6327 | citrulline [mitochondria] + H+ [inner mitochondria] => citrulline [cytosol] + H+ [mitochondria] | several | - | SLC25A15 | -
CITRtm_REV: Citrulline Mitochondrial Transport via Proton Antiport (reversible) | citrulline [cytosol] => citrulline [mitochondria] | several | 3.2.1.14 | SLC25A15 | -
CITRtm: Citrulline Mitochondrial Transport via Proton Antiport | citrulline [mitochondria] => citrulline [cytosol] | several | 3.2.1.14 | SLC25A15 | -
HMR_5105 | H+ [cytosol] + ornithine [mitochondria] => H+ [mitochondria] + ornithine [cytosol] | several | - | SLC25A15 | -
HMR_8731 | sarcosine [cytosol] => sarcosine [mitochondria] | several | - | - | -
HMR_8731_REV: (reversible) | sarcosine [mitochondria] => sarcosine [cytosol] | several | - | - | -
HMR_3850 | sarcosine [cytosol] => sarcosine [peroxisome] | several | - | - | -
HMR_3850_REV: (reversible) | sarcosine [peroxisome] => sarcosine [cytosol] | several | - | - | -
GLYt2rL: Transport of Glycine   via Proton Symport, Reversible, Lysosomal | glycine [lysosome] + H+ [lysosome] => glycine [cytosol] + H+ [cytosol] | several | 2.7.1.31 | SLC36A1 | -
HMR_6525 | chloride [extracellular] + HCO3- [cytosol] => chloride [cytosol] + HCO3- [extracellular] | several | - | CELSR3 or SLC4A3 or SLC4A2 | -
C04483t2: Transport of Deoxycholate, Antiport with Bicarbonate | 3alpha,12alpha-dihydroxy-5beta-cholanate [cytosol] + HCO3- [extracellular] => HCO3- [cytosol] + 3alpha,12alpha-dihydroxy-5beta-cholanate [extracellular] | several | - | - | -
C04483t2_REV: Transport of Deoxycholate, Antiport with Bicarbonate (reversible) | HCO3- [cytosol] + 3alpha,12alpha-dihydroxy-5beta-cholanate [extracellular] => 3alpha,12alpha-dihydroxy-5beta-cholanate [cytosol] + HCO3- [extracellular] | several | - | - | -
C04483t1: Transport of Deoxycholate | 3alpha,12alpha-dihydroxy-5beta-cholanate [cytosol] + ATP [cytosol] + H2O [cytosol] => ADP [cytosol] + H+ [cytosol] + Pi [cytosol] + 3alpha,12alpha-dihydroxy-5beta-cholanate [extracellular] | several | - | ABCC3 | -
C05463t2: Transport of Taurodeoxycholate, Antiport with Bicarbonate | HCO3- [extracellular] + taurodeoxycholate [cytosol] => HCO3- [cytosol] + taurodeoxycholate [extracellular] | several | - | - | -
HMR_1878 | HCO3- [cytosol] + taurocholate [extracellular] => HCO3- [extracellular] + taurocholate [cytosol] | several | - | SLCO4A1 or SLCO1B3 | -
CE1273t2: Transport of 5Beta-Cholestane-3Alpha, 7Alpha, 12Alpha, 24S, 25-Pentol, Atiport with Bicarbonate | HCO3- [extracellular] + 5beta-cholestane-3alpha,7alpha,12alpha,24s,25-pentol [cytosol] => HCO3- [cytosol] + 5beta-cholestane-3alpha,7alpha,12alpha,24s,25-pentol [extracellular] | several | - | - | -
CE1273t2_REV: Transport of 5Beta-Cholestane-3Alpha, 7Alpha, 12Alpha, 24S, 25-Pentol, Atiport with Bicarbonate (reversible) | HCO3- [cytosol] + 5beta-cholestane-3alpha,7alpha,12alpha,24s,25-pentol [extracellular] => HCO3- [extracellular] + 5beta-cholestane-3alpha,7alpha,12alpha,24s,25-pentol [cytosol] | several | - | - | -
CE1273t1: Transport of 5Beta-Cholestane-3Alpha, 7Alpha, 12Alpha, 24S, 25-Pentol, Active Transport | ATP [cytosol] + H2O [cytosol] + 5beta-cholestane-3alpha,7alpha,12alpha,24s,25-pentol [cytosol] => ADP [cytosol] + H+ [cytosol] + Pi [cytosol] + 5beta-cholestane-3alpha,7alpha,12alpha,24s,25-pentol [extracellular] | several | - | ABCC3 | -
HMR_1898_REV: (reversible) | glutathionyl-leukotriene C4 [extracellular] + HCO3- [extracellular] + noradrenaline [cytosol] => glutathionyl-leukotriene C4 [cytosol] + HCO3- [cytosol] + noradrenaline [extracellular] | several | - | SLCO1B3 | -
HMR_1898 | glutathionyl-leukotriene C4 [cytosol] + HCO3- [cytosol] + noradrenaline [extracellular] => glutathionyl-leukotriene C4 [extracellular] + HCO3- [extracellular] + noradrenaline [cytosol] | several | - | SLCO1B3 | -
HMR_1901_REV: (reversible) | glutathionyl-leukotriene C4 [extracellular] + HCO3- [extracellular] + serotonin [cytosol] => glutathionyl-leukotriene C4 [cytosol] + HCO3- [cytosol] + serotonin [extracellular] | several | - | SLCO1B3 | -
HMR_1901 | glutathionyl-leukotriene C4 [cytosol] + HCO3- [cytosol] + serotonin [extracellular] => glutathionyl-leukotriene C4 [extracellular] + HCO3- [extracellular] + serotonin [cytosol] | several | - | SLCO1B3 | -
HMR_1904_REV: (reversible) | acetylcholine [cytosol] + glutathionyl-leukotriene C4 [extracellular] + HCO3- [extracellular] => acetylcholine [extracellular] + glutathionyl-leukotriene C4 [cytosol] + HCO3- [cytosol] | several | - | SLCO1B3 | -
HMR_1904 | acetylcholine [extracellular] + glutathionyl-leukotriene C4 [cytosol] + HCO3- [cytosol] => acetylcholine [cytosol] + glutathionyl-leukotriene C4 [extracellular] + HCO3- [extracellular] | several | - | SLCO1B3 | -
HMR_6245 | acetylcholine [cytosol] => acetylcholine [extracellular] | several | - | SLC22A3 | -
HMR_1905 | acetylcholine [extracellular] + HCO3- [cytosol] + S-glutathionyl-2-4-dinitrobenzene [cytosol] => acetylcholine [cytosol] + HCO3- [extracellular] + S-glutathionyl-2-4-dinitrobenzene [extracellular] | several | - | SLCO1B3 | -
HMR_1905_REV: (reversible) | acetylcholine [cytosol] + HCO3- [extracellular] + S-glutathionyl-2-4-dinitrobenzene [extracellular] => acetylcholine [extracellular] + HCO3- [cytosol] + S-glutathionyl-2-4-dinitrobenzene [cytosol] | several | - | SLCO1B3 | -
HMR_1906 | acetylcholine [extracellular] + HCO3- [cytosol] + S-glutathionyl-ethacrynic acid [cytosol] => acetylcholine [cytosol] + HCO3- [extracellular] + S-glutathionyl-ethacrynic acid [extracellular] | several | - | SLCO1B3 | -
HMR_1906_REV: (reversible) | acetylcholine [cytosol] + HCO3- [extracellular] + S-glutathionyl-ethacrynic acid [extracellular] => acetylcholine [extracellular] + HCO3- [cytosol] + S-glutathionyl-ethacrynic acid [cytosol] | several | - | SLCO1B3 | -
HMR_6245_REV: (reversible) | acetylcholine [extracellular] => acetylcholine [cytosol] | several | - | SLC22A3 | -
HMR_1899 | HCO3- [cytosol] + noradrenaline [extracellular] + S-glutathionyl-2-4-dinitrobenzene [cytosol] => HCO3- [extracellular] + noradrenaline [cytosol] + S-glutathionyl-2-4-dinitrobenzene [extracellular] | several | - | SLCO1B3 | -
HMR_1899_REV: (reversible) | HCO3- [extracellular] + noradrenaline [cytosol] + S-glutathionyl-2-4-dinitrobenzene [extracellular] => HCO3- [cytosol] + noradrenaline [extracellular] + S-glutathionyl-2-4-dinitrobenzene [cytosol] | several | - | SLCO1B3 | -
HMR_1900 | HCO3- [cytosol] + noradrenaline [extracellular] + S-glutathionyl-ethacrynic acid [cytosol] => HCO3- [extracellular] + noradrenaline [cytosol] + S-glutathionyl-ethacrynic acid [extracellular] | several | - | SLCO1B3 | -
HMR_1900_REV: (reversible) | HCO3- [extracellular] + noradrenaline [cytosol] + S-glutathionyl-ethacrynic acid [extracellular] => HCO3- [cytosol] + noradrenaline [extracellular] + S-glutathionyl-ethacrynic acid [cytosol] | several | - | SLCO1B3 | -
HMR_1902 | HCO3- [cytosol] + serotonin [extracellular] + S-glutathionyl-2-4-dinitrobenzene [cytosol] => HCO3- [extracellular] + serotonin [cytosol] + S-glutathionyl-2-4-dinitrobenzene [extracellular] | several | - | SLCO1B3 | -
HMR_1902_REV: (reversible) | HCO3- [extracellular] + serotonin [cytosol] + S-glutathionyl-2-4-dinitrobenzene [extracellular] => HCO3- [cytosol] + serotonin [extracellular] + S-glutathionyl-2-4-dinitrobenzene [cytosol] | several | - | SLCO1B3 | -
HMR_1903 | HCO3- [cytosol] + serotonin [extracellular] + S-glutathionyl-ethacrynic acid [cytosol] => HCO3- [extracellular] + serotonin [cytosol] + S-glutathionyl-ethacrynic acid [extracellular] | several | - | SLCO1B3 | -
HMR_1903_REV: (reversible) | HCO3- [extracellular] + serotonin [cytosol] + S-glutathionyl-ethacrynic acid [extracellular] => HCO3- [cytosol] + serotonin [extracellular] + S-glutathionyl-ethacrynic acid [cytosol] | several | - | SLCO1B3 | -
HMR_1907 | dopamine [extracellular] + glutathionyl-leukotriene C4 [cytosol] + HCO3- [cytosol] => dopamine [cytosol] + glutathionyl-leukotriene C4 [extracellular] + HCO3- [extracellular] | several | - | SLCO1B3 | -
HMR_6732 | dopamine [cytosol] => dopamine [extracellular] | several | - | SLC22A3 or SLC29A4 | -
HMR_1908 | dopamine [extracellular] + HCO3- [cytosol] + S-glutathionyl-2-4-dinitrobenzene [cytosol] => dopamine [cytosol] + HCO3- [extracellular] + S-glutathionyl-2-4-dinitrobenzene [extracellular] | several | - | SLCO1B3 | -
HMR_1907_REV: (reversible) | dopamine [cytosol] + glutathionyl-leukotriene C4 [extracellular] + HCO3- [extracellular] => dopamine [extracellular] + glutathionyl-leukotriene C4 [cytosol] + HCO3- [cytosol] | several | - | SLCO1B3 | -
HMR_1909 | dopamine [extracellular] + HCO3- [cytosol] + S-glutathionyl-ethacrynic acid [cytosol] => dopamine [cytosol] + HCO3- [extracellular] + S-glutathionyl-ethacrynic acid [extracellular] | several | - | SLCO1B3 | -
HMR_1908_REV: (reversible) | dopamine [cytosol] + HCO3- [extracellular] + S-glutathionyl-2-4-dinitrobenzene [extracellular] => dopamine [extracellular] + HCO3- [cytosol] + S-glutathionyl-2-4-dinitrobenzene [cytosol] | several | - | SLCO1B3 | -
DOPAENT4tc: Dopa Transport by Ent4 | dopamine [extracellular] + H+ [extracellular] => dopamine [cytosol] + H+ [cytosol] | several | - | SLC29A4 | -
HMR_1909_REV: (reversible) | dopamine [cytosol] + HCO3- [extracellular] + S-glutathionyl-ethacrynic acid [extracellular] => dopamine [extracellular] + HCO3- [cytosol] + S-glutathionyl-ethacrynic acid [cytosol] | several | - | SLCO1B3 | -
HMR_6732_REV: (reversible) | dopamine [extracellular] => dopamine [cytosol] | several | - | SLC22A3 or SLC29A4 | -
DOPAENT4tc_REV: Dopa Transport by Ent4 (reversible) | dopamine [cytosol] + H+ [cytosol] => dopamine [extracellular] + H+ [extracellular] | several | - | SLC29A4 | -
HMR_1914 | HCO3- [cytosol] + sulfate [extracellular] => HCO3- [extracellular] + sulfate [cytosol] | several | - | SLC26A1 or SLC26A2 or SLC26A11 | -
HMR_6086_REV: (reversible) | glutathionyl-leukotriene C4 [extracellular] + HCO3- [extracellular] + sulfoglycolithocholate [cytosol] => glutathionyl-leukotriene C4 [cytosol] + HCO3- [cytosol] + sulfoglycolithocholate [extracellular] | several | - | SLCO1A2 and SLCO1B3 | -
HMR_5443 | ATP [cytosol] + glutathionyl-leukotriene C4 [cytosol] + H2O [cytosol] => ADP [cytosol] + glutathionyl-leukotriene C4 [extracellular] + H+ [cytosol] + Pi [cytosol] | several | - | ABCC5 | -
HMR_6089_REV: (reversible) | glutathionyl-leukotriene C4 [extracellular] + HCO3- [extracellular] + sulfotaurolithocholate [cytosol] => glutathionyl-leukotriene C4 [cytosol] + HCO3- [cytosol] + sulfotaurolithocholate [extracellular] | several | - | SLCO1A2 and SLCO1B3 | -
HMR_6086 | glutathionyl-leukotriene C4 [cytosol] + HCO3- [cytosol] + sulfoglycolithocholate [extracellular] => glutathionyl-leukotriene C4 [extracellular] + HCO3- [extracellular] + sulfoglycolithocholate [cytosol] | several | - | SLCO1A2 and SLCO1B3 | -
12DHCHOLt_REV: 12-Dehydrocholic acid transport via bicarbonate countertransport (reversible) | HCO3- [extracellular] + 12-Dehydrocholic acid; 12-Oxodeoxycholic acid; 12oxo-3alpha,7alpha-Dihydroxy-5beta-cholan-24-oic acid [cytosol] => HCO3- [cytosol] + 12-Dehydrocholic acid; 12-Oxodeoxycholic acid; 12oxo-3alpha,7alpha-Dihydroxy-5beta-cholan-24-oic acid [extracellular] | several | - | SLCO1B3 or SLC51A | -
12DHCHOLt: 12-Dehydrocholic acid transport via bicarbonate countertransport | HCO3- [cytosol] + 12-Dehydrocholic acid; 12-Oxodeoxycholic acid; 12oxo-3alpha,7alpha-Dihydroxy-5beta-cholan-24-oic acid [extracellular] => HCO3- [extracellular] + 12-Dehydrocholic acid; 12-Oxodeoxycholic acid; 12oxo-3alpha,7alpha-Dihydroxy-5beta-cholan-24-oic acid [cytosol] | several | - | SLCO1B3 or SLC51A | -
12DHCHOLabc: 12-Dehydrocholic acid ABC bile acid transporter | ATP [cytosol] + H2O [cytosol] + 12-Dehydrocholic acid; 12-Oxodeoxycholic acid; 12oxo-3alpha,7alpha-Dihydroxy-5beta-cholan-24-oic acid [cytosol] => ADP [cytosol] + H+ [cytosol] + Pi [cytosol] + 12-Dehydrocholic acid; 12-Oxodeoxycholic acid; 12oxo-3alpha,7alpha-Dihydroxy-5beta-cholan-24-oic acid [extracellular] | several | - | ABCC3 or ABCC4 | -
3DHCDCHOLt_REV: 3-Dehydrochenodeoxycholic acid transport via bicarbonate countertransport (reversible) | HCO3- [extracellular] + 3-Dehydrochenodeoxychollyc acid; 7oxo-3alpha-hydroxy-5beta-cholan-24-oic acid [cytosol] => HCO3- [cytosol] + 3-Dehydrochenodeoxychollyc acid; 7oxo-3alpha-hydroxy-5beta-cholan-24-oic acid [extracellular] | several | - | SLCO1B3 or SLC51A | -
3DHCDCHOLt: 3-Dehydrochenodeoxycholic acid transport via bicarbonate countertransport | HCO3- [cytosol] + 3-Dehydrochenodeoxychollyc acid; 7oxo-3alpha-hydroxy-5beta-cholan-24-oic acid [extracellular] => HCO3- [extracellular] + 3-Dehydrochenodeoxychollyc acid; 7oxo-3alpha-hydroxy-5beta-cholan-24-oic acid [cytosol] | several | - | SLCO1B3 or SLC51A | -
3DHCDCHOLabc: 3-Dehydrochenodeoxycholic acid ABC bile acid transporter | ATP [cytosol] + H2O [cytosol] + 3-Dehydrochenodeoxychollyc acid; 7oxo-3alpha-hydroxy-5beta-cholan-24-oic acid [cytosol] => ADP [cytosol] + H+ [cytosol] + Pi [cytosol] + 3-Dehydrochenodeoxychollyc acid; 7oxo-3alpha-hydroxy-5beta-cholan-24-oic acid [extracellular] | several | - | ABCC3 or ABCC4 | -
3DHCHOLt_REV: 3-Dehydrocholic acid  transport via bicarbonate countertransport (reversible) | HCO3- [extracellular] + 3-Dehydrocholic acid; 3oxo-7alpha,12alpha-Dihydroxy-5beta-cholan-24-oic acid [cytosol] => HCO3- [cytosol] + 3-Dehydrocholic acid; 3oxo-7alpha,12alpha-Dihydroxy-5beta-cholan-24-oic acid [extracellular] | several | - | SLCO1B3 or SLC51A | -
3DHCHOLt: 3-Dehydrocholic acid  transport via bicarbonate countertransport | HCO3- [cytosol] + 3-Dehydrocholic acid; 3oxo-7alpha,12alpha-Dihydroxy-5beta-cholan-24-oic acid [extracellular] => HCO3- [extracellular] + 3-Dehydrocholic acid; 3oxo-7alpha,12alpha-Dihydroxy-5beta-cholan-24-oic acid [cytosol] | several | - | SLCO1B3 or SLC51A | -
3DHCHOLabc: 3-Dehydrocholic acid  ABC bile acid transporter | ATP [cytosol] + H2O [cytosol] + 3-Dehydrocholic acid; 3oxo-7alpha,12alpha-Dihydroxy-5beta-cholan-24-oic acid [cytosol] => ADP [cytosol] + H+ [cytosol] + Pi [cytosol] + 3-Dehydrocholic acid; 3oxo-7alpha,12alpha-Dihydroxy-5beta-cholan-24-oic acid [extracellular] | several | - | ABCC3 or ABCC4 | -
3DHDCAt_REV: 3-dehydro-deoxycholic acid transport via bicarbonate countertransport (reversible) | HCO3- [extracellular] + 3-dehydro-Deoxycholate [cytosol] => HCO3- [cytosol] + 3-dehydro-Deoxycholate [extracellular] | several | - | SLCO1B3 or SLC51A | -
3DHDCAt: 3-dehydro-deoxycholic acid transport via bicarbonate countertransport | HCO3- [cytosol] + 3-dehydro-Deoxycholate [extracellular] => HCO3- [extracellular] + 3-dehydro-Deoxycholate [cytosol] | several | - | SLCO1B3 or SLC51A | -
3DHDCAabc: 3-dehydro-deoxycholic acid ABC bile acid transporter | ATP [cytosol] + H2O [cytosol] + 3-dehydro-Deoxycholate [cytosol] => ADP [cytosol] + H+ [cytosol] + Pi [cytosol] + 3-dehydro-Deoxycholate [extracellular] | several | - | ABCC3 | -
3DHLCAt_REV: 3-dehydro-lithocholic acid transport via bicarbonate countertransport (reversible) | HCO3- [extracellular] + 3-dehydro-Lithocholate [cytosol] => HCO3- [cytosol] + 3-dehydro-Lithocholate [extracellular] | several | - | SLCO1B3 or SLC51A | -
3DHLCAt: 3-dehydro-lithocholic acid transport via bicarbonate countertransport | HCO3- [cytosol] + 3-dehydro-Lithocholate [extracellular] => HCO3- [extracellular] + 3-dehydro-Lithocholate [cytosol] | several | - | SLCO1B3 or SLC51A | -
3DHLCAabc: 3-dehydro-lithocholic acid ABC bile acid transporter | ATP [cytosol] + H2O [cytosol] + 3-dehydro-Lithocholate [cytosol] => ADP [cytosol] + H+ [cytosol] + Pi [cytosol] + 3-dehydro-Lithocholate [extracellular] | several | - | ABCC3 | -
7DHCDCHOLt_REV: 7-Dehydrochenodeoxycholic acid transport via bicarbonate countertransport (reversible) | HCO3- [extracellular] + 7-Dehydrochenodeoxycholic acid; 7oxo-3alpha-hydroxy-5beta-cholan-24-oic acid [cytosol] => HCO3- [cytosol] + 7-Dehydrochenodeoxycholic acid; 7oxo-3alpha-hydroxy-5beta-cholan-24-oic acid [extracellular] | several | - | SLCO1B3 or SLC51A | -
7DHCDCHOLt: 7-Dehydrochenodeoxycholic acid transport via bicarbonate countertransport | HCO3- [cytosol] + 7-Dehydrochenodeoxycholic acid; 7oxo-3alpha-hydroxy-5beta-cholan-24-oic acid [extracellular] => HCO3- [extracellular] + 7-Dehydrochenodeoxycholic acid; 7oxo-3alpha-hydroxy-5beta-cholan-24-oic acid [cytosol] | several | - | SLCO1B3 or SLC51A | -
7DHCDCHOLabc: 7-Dehydrochenodeoxycholic acid ABC bile acid transporter | ATP [cytosol] + H2O [cytosol] + 7-Dehydrochenodeoxycholic acid; 7oxo-3alpha-hydroxy-5beta-cholan-24-oic acid [cytosol] => ADP [cytosol] + H+ [cytosol] + Pi [cytosol] + 7-Dehydrochenodeoxycholic acid; 7oxo-3alpha-hydroxy-5beta-cholan-24-oic acid [extracellular] | several | - | ABCC3 or ABCC4 | -